A KEGG organism pathway
Organism: Mycobacterium intracellulare MOTT-02 (Prokaryotes > Bacteria > Actinomycetota > Mycobacterium)
The steps and any description are KEGG's general ones. This genome's genes are matched to them by orthology.

Reaction sequence 1:
(1) Pyruvate => (S)-2-Acetolactate. (S)-2-Acetolactate + CO2 <=> 2 Pyruvate (R00226, EC 2.2.1.6). Catalysed by acetolactate synthase I/II/III large subunit: OCO_05560, OCO_36260, OCO_36710, OCO_43140, OCO_48480, OCO_50320; acetolactate synthase I/III small subunit: OCO_36700.
(2) (S)-2-Acetolactate <=> 3-Hydroxy-3-methyl-2-oxobutanoic acid (R05071, EC 1.1.1.86). Catalysed by ketol-acid reductoisomerase: OCO_36690.
(3) 3-Hydroxy-3-methyl-2-oxobutanoic acid => (R)-2,3-Dihydroxy-3-methylbutanoate. (R)-2,3-Dihydroxy-3-methylbutanoate + NADP+ <=> 3-Hydroxy-3-methyl-2-oxobutanoic acid + NADPH + H+ (R04440, EC 1.1.1.86). Catalysed by ketol-acid reductoisomerase: OCO_36690.
* Alternative to steps 2-3: (S)-2-Acetolactate => (R)-2,3-Dihydroxy-3-methylbutanoate. (R)-2,3-Dihydroxy-3-methylbutanoate + NADP+ <=> (S)-2-Acetolactate + NADPH + H+ (R04439, EC 1.1.1.86). Catalysed by ketol-acid reductoisomerase: OCO_36690.
(4) (R)-2,3-Dihydroxy-3-methylbutanoate => 3-Methyl-2-oxobutanoic acid. (R)-2,3-Dihydroxy-3-methylbutanoate <=> 3-Methyl-2-oxobutanoic acid + H2O (R04441, EC 4.2.1.9). Catalysed by dihydroxy-acid dehydratase: OCO_49080.
(5) 3-Methyl-2-oxobutanoic acid <=> L-Valine. L-Valine + 2-Oxoglutarate <=> 3-Methyl-2-oxobutanoic acid + L-Glutamate (R01214, EC 2.6.1.42). Catalysed by branched-chain amino acid aminotransferase: OCO_22300.
(6) New starting compound: 2-Oxobutanoate => (S)-2-Aceto-2-hydroxybutanoate. Pyruvate + 2-Oxobutanoate <=> (S)-2-Aceto-2-hydroxybutanoate + CO2 (R08648, EC 2.2.1.6). Catalysed by acetolactate synthase I/II/III large subunit: OCO_05560, OCO_36260, OCO_36710, OCO_43140, OCO_48480, OCO_50320; acetolactate synthase I/III small subunit: OCO_36700.
(7) (S)-2-Aceto-2-hydroxybutanoate <=> (R)-3-Hydroxy-3-methyl-2-oxopentanoate (R05069, EC 1.1.1.86). Catalysed by ketol-acid reductoisomerase: OCO_36690.
(8) (R)-3-Hydroxy-3-methyl-2-oxopentanoate => (R)-2,3-Dihydroxy-3-methylpentanoate. (R)-2,3-Dihydroxy-3-methylpentanoate + NADP+ <=> (R)-3-Hydroxy-3-methyl-2-oxopentanoate + NADPH + H+ (R05068, EC 1.1.1.86). Catalysed by ketol-acid reductoisomerase: OCO_36690.
(9) (R)-2,3-Dihydroxy-3-methylpentanoate => (S)-3-Methyl-2-oxopentanoic acid. (R)-2,3-Dihydroxy-3-methylpentanoate <=> (S)-3-Methyl-2-oxopentanoic acid + H2O (R05070, EC 4.2.1.9). Catalysed by dihydroxy-acid dehydratase: OCO_49080.
(10) (S)-3-Methyl-2-oxopentanoic acid <=> L-Isoleucine. L-Isoleucine + 2-Oxoglutarate <=> (S)-3-Methyl-2-oxopentanoic acid + L-Glutamate (R02199, EC 2.6.1.42). Catalysed by branched-chain amino acid aminotransferase: OCO_22300.

Reaction sequence 2:
(1) Oxaloacetate + Acetyl-CoA => Citrate. Citrate + CoA <=> Acetyl-CoA + H2O + Oxaloacetate (R00351, EC 2.3.3.1, 2.3.3.5). Catalysed by citrate synthase: OCO_02980, OCO_08860, OCO_08910.
(2) Citrate => Isocitrate. Citrate <=> cis-Aconitate + H2O (R01325, EC 4.2.1.3). Catalysed by aconitate hydratase: OCO_19580, OCO_31550. Then: Isocitrate <=> cis-Aconitate + H2O (R01900, EC 4.2.1.3). Catalysed by aconitate hydratase: OCO_19580, OCO_31550. Alternatively: Citrate <=> Isocitrate (R01324, EC 4.2.1.3). Catalysed by aconitate hydratase: OCO_19580, OCO_31550.
(3) Isocitrate => 2-Oxoglutarate. Isocitrate + NADP+ <=> Oxalosuccinate + NADPH + H+ (R01899, EC 1.1.1.42). Catalysed by isocitrate dehydrogenase: OCO_41790, OCO_41800. Then: Oxalosuccinate <=> 2-Oxoglutarate + CO2 (R00268, EC 1.1.1.42). Catalysed by isocitrate dehydrogenase: OCO_41790, OCO_41800. Alternatively: Isocitrate + NADP+ <=> 2-Oxoglutarate + CO2 + NADPH + H+ (R00267, EC 1.1.1.42). Catalysed by isocitrate dehydrogenase: OCO_41790, OCO_41800.

Reaction sequence 3:
(1) L-Glutamate => N-Acetyl-L-glutamate. Acetyl-CoA + L-Glutamate <=> CoA + N-Acetyl-L-glutamate (R00259, EC 2.3.1.1). Catalysed by amino-acid N-acetyltransferase: OCO_34660; glutamate N-acetyltransferase / amino-acid N-acetyltransferase: OCO_29540; N-acetylglutamate synthase: OCO_46280.
(2) N-Acetyl-L-glutamate => N-Acetyl-L-glutamate 5-phosphate. ATP + N-Acetyl-L-glutamate <=> ADP + N-Acetyl-L-glutamate 5-phosphate (R02649, EC 2.7.2.8). Catalysed by acetylglutamate kinase: OCO_29530.
(3) N-Acetyl-L-glutamate 5-phosphate => N-Acetyl-L-glutamate 5-semialdehyde. N-Acetyl-L-glutamate 5-semialdehyde + Orthophosphate + NADP+ <=> N-Acetyl-L-glutamate 5-phosphate + NADPH + H+ (R03443, EC 1.2.1.38). Catalysed by N-acetyl-gamma-glutamyl-phosphate reductase: OCO_29550.
(4) N-Acetyl-L-glutamate 5-semialdehyde => N-Acetylornithine. N-Acetylornithine + 2-Oxoglutarate <=> N-Acetyl-L-glutamate 5-semialdehyde + L-Glutamate (R02283, EC 2.6.1.11). Catalysed by acetylornithine/N-succinyldiaminopimelate aminotransferase: OCO_29520.
(5) N-Acetylornithine => L-Ornithine. N-Acetylornithine + L-Glutamate <=> L-Ornithine + N-Acetyl-L-glutamate (R02282, EC 2.3.1.35). Catalysed by glutamate N-acetyltransferase / amino-acid N-acetyltransferase: OCO_29540.

Reaction sequence 4:
(1) 3-Methyl-2-oxobutanoic acid + Acetyl-CoA => alpha-Isopropylmalate. alpha-Isopropylmalate + CoA <=> Acetyl-CoA + 3-Methyl-2-oxobutanoic acid + H2O (R01213, EC 2.3.3.13). Catalysed by 2-isopropylmalate synthase: OCO_03450.
(2) alpha-Isopropylmalate => (2R,3S)-3-Isopropylmalate. alpha-Isopropylmalate <=> 2-Isopropylmaleate + H2O (R03968, EC 4.2.1.33). Catalysed by 3-isopropylmalate/(R)-2-methylmalate dehydratase large subunit: OCO_36580; 3-isopropylmalate/(R)-2-methylmalate dehydratase small subunit: OCO_36570. Then: (2R,3S)-3-Isopropylmalate <=> 2-Isopropylmaleate + H2O (R04001, EC 4.2.1.33). Catalysed by 3-isopropylmalate/(R)-2-methylmalate dehydratase large subunit: OCO_36580; 3-isopropylmalate/(R)-2-methylmalate dehydratase small subunit: OCO_36570.
(3) (2R,3S)-3-Isopropylmalate => 4-Methyl-2-oxopentanoate. (2R,3S)-3-Isopropylmalate + NAD+ <=> (2S)-2-Isopropyl-3-oxosuccinate + NADH + H+ (R04426, EC 1.1.1.85). Catalysed by 3-isopropylmalate dehydrogenase: OCO_36650. Then: 4-Methyl-2-oxopentanoate + CO2 <=> (2S)-2-Isopropyl-3-oxosuccinate (R01652). Non-enzymatic.

Reaction sequence 5 (genes listed for only part of it):
(1) Pyruvate => (R)-2-Methylmalate. Reaction R07399. No gene is listed for this step.
(2) (R)-2-Methylmalate => 2-Methylmaleate. (R)-2-Methylmalate <=> 2-Methylmaleate + H2O (R03896, EC 4.2.1.35). Catalysed by 3-isopropylmalate/(R)-2-methylmalate dehydratase large subunit: OCO_36580; 3-isopropylmalate/(R)-2-methylmalate dehydratase small subunit: OCO_36570.
(3) 2-Methylmaleate => D-erythro-3-Methylmalate. 2-Methylmaleate + H2O <=> D-erythro-3-Methylmalate (R03898, EC 4.2.1.35). Catalysed by 3-isopropylmalate/(R)-2-methylmalate dehydratase large subunit: OCO_36580; 3-isopropylmalate/(R)-2-methylmalate dehydratase small subunit: OCO_36570.
(4) D-erythro-3-Methylmalate => 2-Oxobutanoate. 2-Oxobutanoate + CO2 + NADH + H+ <=> D-erythro-3-Methylmalate + NAD+ (R00994, EC 1.1.1.85). Catalysed by 3-isopropylmalate dehydrogenase: OCO_36650.

Further reactions:
* L-Aspartate => 4-Phospho-L-aspartate. ATP + L-Aspartate <=> ADP + 4-Phospho-L-aspartate (R00480, EC 2.7.2.4). Catalysed by aspartate kinase: OCO_03460.
* 4-Phospho-L-aspartate => L-Aspartate 4-semialdehyde. L-Aspartate 4-semialdehyde + Orthophosphate + NADP+ <=> 4-Phospho-L-aspartate + NADPH + H+ (R02291, EC 1.2.1.11). Catalysed by aspartate-semialdehyde dehydrogenase: OCO_03470.
* 2-Oxoglutarate <=> L-Glutamate. L-Alanine + 2-Oxoglutarate <=> Pyruvate + L-Glutamate (R00258, EC 2.6.1.2). Catalysed by alanine-synthesizing transaminase: OCO_47220.
* 2-Oxoglutarate => Succinyl-CoA. 2 Reduced ferredoxin + Succinyl-CoA + CO2 + 2 H+ <=> 2 Oxidized ferredoxin + 2-Oxoglutarate + CoA (R01197, EC 1.2.7.11, 1.2.7.3). Catalysed by 2-oxoglutarate/2-oxoacid ferredoxin oxidoreductase subunit alpha: OCO_17820; 2-oxoglutarate/2-oxoacid ferredoxin oxidoreductase subunit beta: OCO_17830.
* 2-Oxoglutarate => Succinyl-CoA. 2-Oxoglutarate + CoA + NAD+ <=> Succinyl-CoA + CO2 + NADH + H+ (R08549, EC 1.2.1.105). Catalysed by dihydrolipoyl dehydrogenase: OCO_45820; multifunctional 2-oxoglutarate metabolism enzyme: OCO_12940.
* 2-Oxoadipate => Glutaryl-CoA. 2-Oxoadipate + CoA + NAD+ <=> Glutaryl-CoA + CO2 + NADH + H+ (R01933, EC 1.2.1.-). Catalysed by dihydrolipoyl dehydrogenase: OCO_45820.
* Pyruvate => Acetyl-CoA. Pyruvate + CoA + NAD+ <=> Acetyl-CoA + CO2 + NADH + H+ (R00209, EC 1.2.1.104). Catalysed by pyruvate dehydrogenase E1 component: OCO_21830; dihydrolipoyl dehydrogenase: OCO_45820; pyruvate dehydrogenase E2 component (dihydrolipoyllysine-residue acetyltransferase): OCO_22230.
* Pyruvate => Acetyl-CoA. 2 Reduced ferredoxin + Acetyl-CoA + CO2 + 2 H+ <=> 2 Oxidized ferredoxin + Pyruvate + CoA (R01196, EC 1.2.7.11). Catalysed by 2-oxoglutarate/2-oxoacid ferredoxin oxidoreductase subunit alpha: OCO_17820; 2-oxoglutarate/2-oxoacid ferredoxin oxidoreductase subunit beta: OCO_17830.
* 3-Methyl-2-oxobutanoic acid => 2-Methylpropanoyl-CoA. 3-Methyl-2-oxobutanoic acid + CoA + NAD+ <=> 2-Methylpropanoyl-CoA + CO2 + NADH + H+ (R01210, EC 1.2.1.25). Catalysed by 2-oxoisovalerate dehydrogenase E1 component subunit alpha: OCO_17440; 2-oxoisovalerate dehydrogenase E1 component subunit beta: OCO_17450; dihydrolipoyl dehydrogenase: OCO_45820; 2-oxoisovalerate dehydrogenase E2 component (dihydrolipoyl transacylase): OCO_17460.
* 2-Oxobutanoate <=> (S)-2-Aminobutanoate. (S)-2-Aminobutanoate + 2-Oxoglutarate <=> 2-Oxobutanoate + L-Glutamate (R10991, EC 2.6.1.42). Catalysed by branched-chain amino acid aminotransferase: OCO_22300.
* (S)-3-Methyl-2-oxopentanoic acid => (S)-2-Methylbutanoyl-CoA. (S)-3-Methyl-2-oxopentanoic acid + CoA + NAD+ <=> (S)-2-Methylbutanoyl-CoA + CO2 + NADH + H+ (R03171, EC 1.2.1.25). Catalysed by 2-oxoisovalerate dehydrogenase E1 component subunit alpha: OCO_17440; 2-oxoisovalerate dehydrogenase E1 component subunit beta: OCO_17450; dihydrolipoyl dehydrogenase: OCO_45820; 2-oxoisovalerate dehydrogenase E2 component (dihydrolipoyl transacylase): OCO_17460.
* alpha-Isopropylmalate => (2R,3S)-3-Isopropylmalate. (2R,3S)-3-Isopropylmalate <=> alpha-Isopropylmalate (R10170, EC 4.2.1.33). Catalysed by 3-isopropylmalate/(R)-2-methylmalate dehydratase large subunit: OCO_36580; 3-isopropylmalate/(R)-2-methylmalate dehydratase small subunit: OCO_36570.
* (2R,3S)-3-Isopropylmalate => 4-Methyl-2-oxopentanoate. (2R,3S)-3-Isopropylmalate + NAD+ <=> 4-Methyl-2-oxopentanoate + CO2 + NADH + H+ (R10052, EC 1.1.1.85). Catalysed by 3-isopropylmalate dehydrogenase: OCO_36650.
* 4-Methyl-2-oxopentanoate <=> L-Leucine. L-Leucine + 2-Oxoglutarate <=> 4-Methyl-2-oxopentanoate + L-Glutamate (R01090, EC 2.6.1.42). Catalysed by branched-chain amino acid aminotransferase: OCO_22300.
* 4-Methyl-2-oxopentanoate => 3-Methylbutanoyl-CoA. 4-Methyl-2-oxopentanoate + CoA + NAD+ <=> 3-Methylbutanoyl-CoA + CO2 + NADH + H+ (R01651, EC 1.2.1.25). Catalysed by 2-oxoisovalerate dehydrogenase E1 component subunit alpha: OCO_17440; 2-oxoisovalerate dehydrogenase E1 component subunit beta: OCO_17450; dihydrolipoyl dehydrogenase: OCO_45820; 2-oxoisovalerate dehydrogenase E2 component (dihydrolipoyl transacylase): OCO_17460.
* 2-(2'-Methylthio)ethylmalic acid <=> 3-(2'-Methylthio)ethylmalic acid (R08620, EC 4.2.1.170). Catalysed by 3-isopropylmalate/(R)-2-methylmalate dehydratase large subunit: OCO_36580.
* Links 2-Oxo-5-methylthiopentanoic acid and Homomethionine. 2-Oxo-5-methylthiopentanoic acid + L-Amino acid <=> Homomethionine + 2-Oxo acid (R08622, EC 2.6.1.-). Catalysed by branched-chain amino acid aminotransferase: OCO_22300.
* 2-(3'-Methylthio)propylmalic acid <=> 3-(3'-Methylthio)propylmalic acid (R08624, EC 4.2.1.170). Catalysed by 3-isopropylmalate/(R)-2-methylmalate dehydratase large subunit: OCO_36580.
* Links 2-Oxo-6-methylthiohexanoic acid and Dihomomethionine. 2-Oxo-6-methylthiohexanoic acid + L-Amino acid <=> Dihomomethionine + 2-Oxo acid (R08626, EC 2.6.1.-). Catalysed by branched-chain amino acid aminotransferase: OCO_22300.
* 2-(4'-Methylthio)butylmalic acid <=> 3-(4'-Methylthio)butylmalic acid (R08628, EC 4.2.1.170). Catalysed by 3-isopropylmalate/(R)-2-methylmalate dehydratase large subunit: OCO_36580.
* 2-(5'-Methylthio)pentylmalic acid <=> 3-(5'-Methylthio)pentylmalic acid (R08634, EC 4.2.1.170). Catalysed by 3-isopropylmalate/(R)-2-methylmalate dehydratase large subunit: OCO_36580.
* 2-(6'-Methylthio)hexylmalic acid <=> 3-(6'-Methylthio)hexylmalic acid (R08641, EC 4.2.1.170). Catalysed by 3-isopropylmalate/(R)-2-methylmalate dehydratase large subunit: OCO_36580.
* 2-(7'-Methylthio)heptylmalic acid <=> 3-(7'-Methylthio)heptylmalic acid (R08645, EC 4.2.1.170). Catalysed by 3-isopropylmalate/(R)-2-methylmalate dehydratase large subunit: OCO_36580.

The pathway described above: 2-Oxocarboxylic acid metabolism - Mycobacterium intracellulare MOTT-02
KEGG pathway mit01210
Class: Pathway map

2-Oxocarboxylic acids, also called 2-oxo acids and alpha-keto acids, are the most elementary set of metabolites that includes pyruvate (2-oxopropanoate), 2-oxobutanoate, oxaloacetate (2-oxosuccinate) and 2-oxoglutarate. This diagram illustrates the architecture of chain extension and modification reaction modules for 2-oxocarboxylic acids. The chain extension module RM001 is a tricarboxylic pathway where acetyl-CoA derived carbon is used to extend the chain length by one. The chain modification modules RM002 (including RM032) and RM033, together with a reductive amination step (RC00006 or RC00036), generate basic and branched-chain amino acids, respectively. The modification module RM030 is used in the biosynthesis of glucosinolates, a class of plant secondary metabolites, for conversion to oxime followed by addition of thio-glucose moiety. Furthermore, the chain extension from 2-oxoadipate to 2-oxosuberate is followed by coenzyme B biosynthesis in methonogenic archaea.

Modules complete in this genome:
* Valine/isoleucine biosynthesis, pyruvate => valine / 2-oxobutanoate => isoleucine (M00019)
* Ornithine biosynthesis, glutamate => ornithine (M00028)
* Citrate cycle, first carbon oxidation, oxaloacetate => 2-oxoglutarate (M00010)
* Citrate cycle, second carbon oxidation, 2-oxoglutarate => oxaloacetate (M00011)
* Leucine biosynthesis, 2-oxoisovalerate => 2-oxoisocaproate (M00432)
* Pyruvate oxidation, pyruvate => acetyl-CoA (M00307)
